Path2Models BMID000000141630: alpha-Linolenic acid metabolism
Organism: Salmonella enterica subsp. enterica serovar Typhi str. P-stx-12
6 reactions and 6 genes.
The model assigns no subsystems; reactions are grouped by the KEGG pathway of their KEGG reaction, so a group may be only a fragment of its pathway. Arrows are two-way because the pipeline did not curate directions.

- CoA + OPC4-3-ketoacyl-CoA <-> acetyl-CoA(4-) + jasmonoyl-CoA in the intracellular. R07899 (EC 2.3.1.16), encoded by STBHUCCB_5120 or MetaCyc_GH9O_576_MONOMER or MetaCyc_GH9O_4928_MONOMER. KEGG R07899.
- H2O + jasmonoyl-CoA <-> H(+) + CoA + (+)-7-iso-jasmonate in the intracellular. R07902 (EC 3.1.2.20, 3.2.1.-), encoded by MetaCyc_GH9O_3103_MONOMER. KEGG R07902.
- CoA + OPC6-3-ketoacyl-CoA <-> acetyl-CoA(4-) + OPC4-CoA in the intracellular. R07895 (EC 2.3.1.16), encoded by STBHUCCB_5120 or MetaCyc_GH9O_576_MONOMER or MetaCyc_GH9O_4928_MONOMER. KEGG R07895.
- CoA + OPC8-3-ketoacyl-CoA <-> acetyl-CoA(4-) + OPC6-CoA in the intracellular. R07891 (EC 2.3.1.16), encoded by STBHUCCB_5120 or MetaCyc_GH9O_576_MONOMER or MetaCyc_GH9O_4928_MONOMER. KEGG R07891.
- alpha-linolenate + 1-acylglycerophosphocholine <-> a 1,2-diacyl-sn-glycero-3-phosphocholine + H2O in the intracellular. R07859 (EC 3.1.1.4), encoded by STBHUCCB_35290 or MetaCyc_GH9O_4900_MONOMER. KEGG R07859.
- 2-acylglycerophosphocholine + alpha-linolenate <-> a 1,2-diacyl-sn-glycero-3-phosphocholine + H2O in the intracellular. R07860 (EC 3.1.1.32), encoded by STBHUCCB_35290. KEGG R07860.